inosine-5'-phosphate biosynthesis III in an organism or community that the file does not name
Subsystem of L_lactis_310 (DriesClose/Validation-PaRMMoSaHN), a genome-scale metabolic model of an organism or community that the file does not name. It holds 8 reactions and 5 genes.

1. N6-(1,2-dicarboxyethyl)AMP AMP-lyase (fumarate-forming) (rxn00800_c0), EC 4.3.2.2
   Adenylosuccinate <=> AMP + Fumarate  (cytosol)
   Genes: MAHDIM_09255

2. 1-(5'-Phosphoribosyl)-5-amino-4-(N-succinocarboxamide)-imidazole AMP-lyase (rxn03136_c0), EC 4.3.2.2
   SAICAR <=> H+ + Fumarate + AICAR  (cytosol)
   Genes: MAHDIM_09255

3. IMP 1,2-hydrolase (decyclizing) (rxn00832_c0), EC 3.5.4.10
   H2O + IMP <=> FAICAR  (cytosol)
   Genes: MAHDIM_08250

4. 5-amino-1-(5-phospho-D-ribosyl)imidazole:carbon-dioxide ligase (ADP-forming) (rxn05114_c0), EC 6.3.4.18
   ATP + H2CO3 + AIR => Phosphate + H+ + ADP + 5-phosphoribosyl-5-carboxyaminoimidazole  (cytosol)
   Genes: MAHDIM_08220

5. 5-carboxyamino-1-(5-phospho-D-ribosyl)imidazole carboxymutase (rxn05115_c0), EC 5.4.99.18
   5-phosphoribosyl-5-carboxyaminoimidazole <=> 5'-Phosphoribosyl-4-carboxy-5-aminoimidazole  (cytosol)
   Genes: MAHDIM_08225

6. 1-(5-Phosphoribosyl)-5-amino-4-carboxyimidazole:L-aspartate ligase (ADP-forming) (rxn03147_c0), EC 6.3.2.6
   ATP + L-Aspartate + 5'-Phosphoribosyl-4-carboxy-5-aminoimidazole => Phosphate + H+ + ADP + SAICAR  (cytosol)
   Genes: MAHDIM_08330

7. NCAIR synthetase and NCAIR mutase (rxn05229_c0), EC 6.3.4.18
   ATP + H2CO3 + AIR => Phosphate + H+ + ADP + 5'-Phosphoribosyl-4-carboxy-5-aminoimidazole  (cytosol)
   Genes: MAHDIM_08220

8. phosphoribosylaminoimidazole carboxylase (ATP-dependent) (rxn10053_c0), EC 6.3.4.18
   H2O + CO2 + ATP + AIR => Phosphate + 2 H+ + ADP + 5'-Phosphoribosyl-4-carboxy-5-aminoimidazole  (cytosol)
   Genes: MAHDIM_08220